Folate Metabolism in Homo sapiens
Subsystem of HL_60_TB_Zielinski_2017_core (PhysiCelldFBA/dfba_sbml_models), a genome-scale metabolic model of Homo sapiens. It holds 5 reactions and 6 genes.
The model file names no subsystems; reactions are grouped by the subsystem or pathway that their identifiers have in BiGG, VMH, KEGG or MetaCyc, so a group may be only a fragment of its pathway.

- 5,10-Methylenetetrahydrofolate + NADP+ <-> 5,10-Methenyltetrahydrofolate + NADPH in the cytosol. methylenetetrahydrofolate dehydrogenase (NADP) (EC 1.5.1.5), encoded by MTHFD1.
- H2O + 5,10-Methenyltetrahydrofolate <-> 10-Formyltetrahydrofolate + H+ in the cytosol. methenyltetrahydrofolate cyclohydrolase (EC 1.5.1.15, 3.5.4.9), encoded by MTHFD1 or MTHFD2L or MTHFD2P1.
- 10-Formyltetrahydrofolate + H2O + NADP+ -> CO2 + H+ + NADPH + 5,6,7,8-Tetrahydrofolate in the cytosol. formyltetrahydrofolate dehydrogenase (EC 1.5.1.6), encoded by ALDH1L1.
- 5,10-Methylenetetrahydrofolate + NAD+ -> 5,10-Methenyltetrahydrofolate + NADH in the mitochondrion. methylenetetrahydrofolate dehydrogenase (NAD), mitochondrial (EC 1.5.1.15), encoded by MTHFD2.
- H2O + 5,10-Methenyltetrahydrofolate <-> 10-Formyltetrahydrofolate + H+ in the mitochondrion. methenyltetrahydrifikate cyclohydrolase, mitochondrial (EC 1.5.1.15, 3.5.4.9), encoded by MTHFD1L or MTHFD2.